Ascorbate and aldarate metabolism - Elizabethkingia sp. JS20170427COW
KEGG pathway elt00053
Organism: Elizabethkingia sp. JS20170427COW (Prokaryotes > Bacteria > Bacteroidota > Elizabethkingia)
Projected from a reference pathway through KEGG orthologs, so not all of it need apply to this organism.
Class: Metabolism > Carbohydrate metabolism

## UDP-GlcA/GalA biosynthesis, UDP-Glc => UDP-GlcA => UDP-GalA (module M00999, complete in this genome)
1) UDP-glucose => UDP-glucuronate. UDP-glucose + H2O + 2 NAD+ <=> UDP-glucuronate + 2 NADH + 2 H+ (R00286, EC 1.1.1.22). Catalysed by UDPglucose 6-dehydrogenase: FGE20_07970, FGE20_07980.
2) UDP-glucuronate <=> UDP-D-galacturonate (R01385, EC 5.1.3.6). Catalysed by UDP-glucuronate 4-epimerase: FGE20_05315, FGE20_07985.

## Modules complete in this genome
* UDP-GlcA/GalA biosynthesis, UDP-Glc => UDP-GlcA => UDP-GalA (M00999)
